One subsystem of 1870984.4 (emmamglass/ProbioticsAndWomensHealth), a genome-scale metabolic model of Anaerococcus mediterraneensis: 13 reactions and 17 genes.
The model file names no subsystems; reactions are grouped by the subsystem or pathway that their identifiers have in BiGG, VMH, KEGG or MetaCyc, so a group may be only a fragment of its pathway.
The model names genes by KEGG entries, such as bhu:bhn_I2652. These are probably homologs, not this organism's own genes.

- H2O + NAD -> AMP + 2 H+ + Nicotinamide ribonucleotide in the cytosol. NAD diphosphatase (EC 3.6.1.22, 3.6.1.9), encoded by bhu:bhn_I2652 or lbi:LEPBI_I0654.
- ATP + Nicotinamide ribonucleotide <-> NAD + PPi in the cytosol. Atp:Nicotinamide-Nucleotide Adenylyltransferase, Nucleus (EC 2.7.7.1, 2.7.7.18), encoded by clt:CM240_1495 or smf:Smon_0517 or apr:Apre_0931 or mul:MUL_3692.
- H2O + Nicotinamide ribonucleotide <-> NH3 + Nicotinate ribonucleotide in the cytosol. Nicotinamide-D-ribonucleotide amidohydrolase (EC 3.5.1.42), encoded by apr:Apre_1729.
- Nicotinate ribonucleotide + ATP -> Deamido-NAD + PPi in the cytosol. Atp:Nicotinamide-Nucleotide Adenylyltransferase, Nucleus (EC 2.7.7.1, 2.7.7.18), encoded by clt:CM240_1495 or smf:Smon_0517 or apr:Apre_0931 or mul:MUL_3692.
- H2O + Deamido-NAD <-> AMP + 2 H+ + Nicotinate ribonucleotide in the cytosol. Deamino-NAD+ nucleotidohydrolase (EC 3.6.1.22, 3.6.1.9), encoded by bhu:bhn_I2652 or lbi:LEPBI_I0654.
- PPi + Nicotinate ribonucleotide <-> PRPP + Niacin in the cytosol. Nicotinate Phosphoribosyltransferase (EC 2.4.2.11), encoded by aaxa:NCTC10138_01451 or apr:Apre_0155.
- Nicotinate D-ribonucleoside + Phosphate <-> Niacin + H+ + Ribose 1-phosphate in the cytosol. Nicotinate D-ribonucleoside:orthophosphate ribosyltransferase (EC 2.4.2.1), encoded by lbw:C3V36_13045 or apr:Apre_0971.
- N-Ribosylnicotinamide + Phosphate <-> Nicotinamide + H+ + Ribose 1-phosphate in the cytosol. N-Ribosylnicotinamide:orthophosphate ribosyltransferase (EC 2.4.2.1), encoded by lbw:C3V36_13045 or apr:Apre_0971.
- H2O + Nicotinate ribonucleotide -> Phosphate + Nicotinate D-ribonucleoside in the cytosol. Nicotinate D-ribonucleotide phosphohydrolase (EC 3.1.3.5), encoded by bih:BIP78_1623 or mdv:C5Q96_06450.
- H2O + ATP + L-Glutamine + Deamido-NAD -> NAD + PPi + AMP + L-Glutamate + 2 H+ in the cytosol. Nad(+) Synthase (Glutamine-Hydrolysing) (EC 6.3.5.1), encoded by apr:Apre_0507.
- H2O + Nicotinamide ribonucleotide <-> Phosphate + N-Ribosylnicotinamide in the cytosol. Nicotinamide ribonucleotide phosphohydrolase (EC 3.1.3.5), encoded by bih:BIP78_1623 or mdv:C5Q96_06450.
- ATP + N-Ribosylnicotinamide <-> ADP + H+ + Nicotinamide ribonucleotide in the cytosol. ATP:N-ribosylnicotinamide 5'-phosphotransferase (EC 2.7.1.22), encoded by smf:Smon_0517.
- ATP + NAD <-> NADP + ADP + H+ in the cytosol. Rxnbwi-19.X (EC 2.7.1.23), encoded by hali:BV210_12425 or apr:Apre_0877 or actn:L083_6440.

Genes: clt:CM240_1495, smf:Smon_0517, apr:Apre_0931, mul:MUL_3692, lbw:C3V36_13045, apr:Apre_0971, bhu:bhn_I2652, lbi:LEPBI_I0654, apr:Apre_1729, aaxa:NCTC10138_01451, apr:Apre_0155, hali:BV210_12425, apr:Apre_0877, actn:L083_6440, bih:BIP78_1623, mdv:C5Q96_06450, apr:Apre_0507

Subsystem: Nicotinate and nicotinamide metabolism